One subsystem of EMBL GEMs Streptococcus dysgalactiae subsp equisimilis AC 2713, a genome-scale metabolic model of Streptococcus dysgalactiae subsp equisimilis AC 2713: 11 reactions and 1 gene.
The model file names no subsystems; reactions are grouped by the subsystem or pathway that their identifiers have in BiGG, VMH, KEGG or MetaCyc, so a group may be only a fragment of its pathway.

- 1,4-alpha-D-glucan [extracellular space] -> 1,4-alpha-D-glucan [periplasm]. 1,4-alpha-D-glucan transport via diffusion (extracellular to periplasm) irreversible (EC 2.4.1.161), no gene assigned.
- 3-Oxoadipate [extracellular space] <-> 3-Oxoadipate [periplasm]. 3OXOADPt LPAREN ex RPAREN, no gene assigned.
- 4-Hydroxybenzaldehyde [extracellular space] <-> 4-Hydroxybenzaldehyde [periplasm]. 4-hydroxybenzaldehyde transport via diffusion (extracellular to periplasm), no gene assigned.
- 4-Hydroxybenzoate [extracellular space] <-> 4-Hydroxybenzoate [periplasm]. 4-Hydroxybenzoate transport (extracellular), no gene assigned.
- N-Acetylneuraminate [extracellular space] <-> N-Acetylneuraminate [periplasm]. N-acetylneuraminate transport via diffusion (extracellular to periplasm), no gene assigned.
- Benzaldehyde [periplasm] <-> Benzaldehyde [extracellular space]. Benzaldehyde transport via diffusion (Extra-organism to periplasm), no gene assigned.
- Ferrichrome [extracellular space] + H+ [periplasm] -> H+ [cytosol] + Ferrichrome [periplasm]. Ferrichrome transport via ton system (extracellular), no gene assigned.
- Fe-enterobactin [extracellular space] + H+ [periplasm] -> H+ [cytosol] + Fe-enterobactin [periplasm]. Fe-enterobactin transport via ton system (extracellular), no gene assigned.
- 4-Hydroxyphenylacetate [extracellular space] <-> 4-Hydroxyphenylacetate [periplasm]. 4-hydroxyphenylacetate transport via diffusion (extracellular to periplasm), encoded by WP_015057907.1.
- H+ [periplasm] + Salmochelin-S4-Fe-III [extracellular space] -> H+ [cytosol] + Salmochelin-S4-Fe-III [periplasm]. Salmochelin S4 Fe III transport via ton system extracellular, no gene assigned.
- Tetradecenoate (n-C14:1) [extracellular space] -> Tetradecenoate (n-C14:1) [periplasm]. Tetradecenoate transport via facilitated irreversible diffusion (extracellular to periplasm), no gene assigned.

Subsystem: Transport, Outer Membrane